One subsystem of IAI1 (AuReMe/MeneVal), a genome-scale metabolic model of an organism or community that the file does not name: 4 reactions and 3 genes.

1. bifunctional cobinamide kinase and cobinamide phosphate guanylyltransferase
   H+ + adenosyl-cobinamide phosphate + GTP => adenosylcobinamide-GDP + diphosphate  (cytosol)
   Genes: ECIAI1_2074

2. RXN-19338
   a [reduced flavoprotein] + 2 [corrinoid adenosyltranferase]-cob(II)inamide => an [oxidized flavoprotein] + 2 H+ + 2 [corrinoid adenosyltranferase]-cob(I)inamide  (cytosol)

3. cob(I)alamin adenolsyltransferase/cobinamide ATP-dependent adenolsyltransferase
   2 ATP + 2 [corrinoid adenosyltranferase]-cob(I)inamide => 2 adenosylcobinamide + 2 triphosphate + 2 a  (cytosol)
   Genes: (ECIAI1_1288) or (ECIAI1_2507)

4. cob(I)alamin adenolsyltransferase/cobinamide ATP-dependent adenolsyltransferase
   cob(II)inamide + a => [corrinoid adenosyltranferase]-cob(II)inamide  (cytosol)
   Genes: (ECIAI1_1288) or (ECIAI1_2507)

Genes: ECIAI1_2074, ECIAI1_1288, ECIAI1_2507

Subsystem: adenosylcobinamideGDP salvage from cobinamide II